AGORA2 Escherichia coli MP021017 12: Zeatin biosynthesis
Organism: Escherichia coli MP021017 12
3 reactions and 3 genes.

reaction | equation | compartment | EC | gene rule | PMID
2-Isopentenyl-diphosphate:ATP delta2-isopentenyltransferase | ATP + Dimethylallyl diphosphate + proton <-> Isopentenyladenosine-5-triphosphate + Diphosphate | cytosol | - | WP_000764731.1 or ECMP02101712_RS07575 | -
O-Acetyl-L-serine acetate-lyase (adding N6-substituted adenine) | O-Acetyl-L-serine + trans-Zeatin <-> Acetate + proton + Lupinate | cytosol | - | WP_001691791.1 | -
2-Isopentenyl-diphosphate:ADP delta2-isopentenyltransferase | ADP + Dimethylallyl diphosphate + proton <-> Isopnetenyladenosine-5-diphosphate + Diphosphate | cytosol | - | WP_000764731.1 or ECMP02101712_RS07575 | -